NAD metabolism in Streptococcus pneumoniae SPN021198
Subsystem of AGORA2 Streptococcus pneumoniae SPN021198, a genome-scale metabolic model of Streptococcus pneumoniae SPN021198, version 2.01. It holds 11 reactions and 9 genes.

- ATP + Nicotinamide adenine dinucleotide → ADP + proton + Nicotinamide adenine dinucleotide phosphate in the cytosol. NAD Kinase (EC 2.7.1.23), encoded by SPN021198_RS04940. Rhea 18632; KEGG R00104; MetaNetX MNXR101882.
- dTTP + Nicotinamide adenine dinucleotide → dTDP + proton + Nicotinamide adenine dinucleotide phosphate in the cytosol. NAD kinase (dTTP) (EC 2.7.1.23), encoded by SPN021198_RS04940. MetaNetX MNXR94325.
- 2 proton + 5-Phospho-alpha-D-ribose 1-diphosphate + quinolinate(2-) → Carbon dioxide + Nicotinate D-ribonucleotide + Diphosphate in the cytosol. Nicotinate-Nucleotide Diphosphorylase (Carboxylating) (EC 2.4.2.19), encoded by 869308.3.17.peg. Rhea 12736; KEGG R03348; MetaNetX MNXR101980.
- ATP + proton + Nicotinate D-ribonucleotide → Deamino-NAD+ + Diphosphate in the cytosol. Nicotinate-Nucleotide Adenylyltransferase (EC 2.7.7.1, 2.7.7.18), encoded by 869308.3.322_4.peg. Rhea 22863; KEGG R03005; MetaNetX MNXR101978.
- ATP + Deamino-NAD+ + Ammonium → AMP + proton + Nicotinamide adenine dinucleotide + Diphosphate in the cytosol. NAD synthase (nh3) (EC 6.3.1.5, 6.3.5.1), encoded by 869308.3.644.peg. Rhea 21191; KEGG R00189; MetaNetX MNXR101897.
- 5,6-Dimethylbenzimidazole + Nicotinate D-ribonucleotide → N1-(5-Phospho-alpha-D-ribosyl)-5,6-dimethylbenzimidazole + proton + Nicotinate in the cytosol. Nicotinate-nucleotide dimethylbenzimidazole phosphoribosyltransferase (EC 2.4.2.21), no gene assigned. MetaNetX MNXR3837.
- proton + Nicotinate + 5-Phospho-alpha-D-ribose 1-diphosphate → Nicotinate D-ribonucleotide + Diphosphate in the cytosol. NAPRTase (EC 2.4.2.11), encoded by SPN021198_RS03620. MetaNetX MNXR101910.
- proton + Nicotinate + alpha-D-Ribose 1-phosphate ⇌ Nicotinate D-ribonucleoside + hydrogenphosphate in the cytosol. nucleotide phosphatase (EC 2.4.2.1), encoded by SPN021198_RS06350 or SPN021198_RS06330. MetaNetX MNXR3856.
- Hydrogen peroxide + proton + Nicotinamide adenine dinucleotide - reduced → 2 Water + Nicotinamide adenine dinucleotide in the cytosol. NADH peroxidase, encoded by SPN021198_RS03390.
- hydrogenphosphate + N-Ribosylnicotinamide ⇌ proton + Nicotinamide + alpha-D-Ribose 1-phosphate in the cytosol. Purine-Nucleoside Phosphorylase (EC 2.4.2.-, 2.4.2.1), encoded by (SPN021198_RS06350 or SPN021198_RS06330) or SPN021198_RS06350. KEGG R02294; MetaNetX MNXR103048.
- Water + Nicotinamide → Nicotinate + Ammonium in the cytosol. nicotinamidase (EC 3.5.1.19), encoded by SPN021198_RS02845. MetaNetX MNXR83458.

Genes: SPN021198_RS04940, 869308.3.644.peg, SPN021198_RS03620, SPN021198_RS02845, 869308.3.322_4.peg, 869308.3.17.peg, SPN021198_RS06350, SPN021198_RS06330, SPN021198_RS03390